Enterobacter_aerogenes (ChildrenGutMicrobialGEMs): Alanine, aspartate and glutamate metabolism
Organism: Klebsiella aerogenes
18 reactions and 31 genes.

1. L-1-Pyrroline-5-carboxylate:NAD+ oxidoreductase, EC 1.5.1.12
   2 H2O + NAD + 1-Pyrroline-5-carboxylate <=> H+ + NADH + L-Glutamate  (cytosol)
   Genes: kb|g.55.peg.2799
   KEGG R00707

2. L-Glutamate:ammonia ligase (ADP-forming), EC 6.3.1.2
   ATP + L-Glutamate + NH3 => H+ + ADP + Phosphate + L-Glutamine  (cytosol)
   Genes: kb|g.55.peg.238
   KEGG R00253

3. L-Glutamine:D-fructose-6-phosphate aminotransferase (hexose, EC 2.6.1.16
   D-fructose-6-phosphate + L-Glutamine <=> L-Glutamate + D-Glucosamine phosphate  (cytosol)
   Genes: kb|g.55.peg.369
   KEGG R00768

4. L-Aspartate:2-oxoglutarate aminotransferase, EC 2.6.1.1
   L-Aspartate + 2-Oxoglutarate <=> Oxaloacetate + L-Glutamate  (cytosol)
   Genes: kb|g.55.peg.1876 or kb|g.55.peg.4565 or kb|g.55.peg.1352 or kb|g.55.peg.3193 or kb|g.55.peg.3535 or kb|g.55.peg.1883 or kb|g.55.peg.2703 or kb|g.55.peg.3908 or kb|g.55.peg.1091
   KEGG R00355

5. L-Glutamate:NADP+ oxidoreductase (transaminating), EC 1.4.1.13
   NADP + 2 L-Glutamate <=> H+ + NADPH + 2-Oxoglutarate + L-Glutamine  (cytosol)
   Genes: (kb|g.55.peg.4079 or kb|g.55.peg.4300 or kb|g.55.peg.2891) and (kb|g.55.peg.4075)
   KEGG R00114

6. L-Glutamate:NADP+ oxidoreductase (deaminating), EC 1.4.1.3
   H2O + NADP + L-Glutamate <=> H+ + NADPH + 2-Oxoglutarate + NH3  (cytosol)
   Genes: kb|g.55.peg.3051 or kb|g.55.peg.3791
   KEGG R00248

7. 4-Aminobutanoate:2-oxoglutarate aminotransferase, EC 2.6.1.19
   2-Oxoglutarate + GABA <=> L-Glutamate + 4-Oxobutanoate  (cytosol)
   Genes: kb|g.55.peg.1961 or kb|g.55.peg.2069
   KEGG R01648

8. L-Glutamate:NAD+ oxidoreductase (deaminating), EC 1.4.1.2
   H2O + NAD + L-Glutamate <=> H+ + NADH + 2-Oxoglutarate + NH3  (cytosol)
   Genes: kb|g.55.peg.3791
   KEGG R00243

9. Succinate-semialdehyde:NADP+ oxidoreductase, EC 1.2.1.16
   H2O + NADP + 4-Oxobutanoate => 2 H+ + NADPH + Succinate  (cytosol)
   Genes: kb|g.55.peg.1355 or kb|g.55.peg.2813 or kb|g.55.peg.3231
   KEGG R00714

10. Succinate-semialdehyde:NAD+ oxidoreductase, EC 1.2.1.16
   H2O + NAD + 4-Oxobutanoate => 2 H+ + NADH + Succinate  (cytosol)
   Genes: kb|g.55.peg.1355 or kb|g.55.peg.3231
   KEGG R00713

11. L-Glutamine amidohydrolase, EC 3.5.1.2
   H2O + L-Glutamine => L-Glutamate + NH3  (cytosol)
   Genes: kb|g.55.peg.3755
   KEGG R00256

12. L-aspartate:L-glutamine amido-ligase (AMP-forming), EC 6.3.5.4
   L-Aspartate + ATP + H2O + L-Glutamine => PPi + L-Glutamate + AMP + L-Asparagine  (cytosol)
   Genes: kb|g.55.peg.1107
   KEGG R00578

13. L-Aspartic acid:oxygen oxidoreductase (deaminating), EC 1.4.3.16
   L-Aspartate + H2O + O2 => Oxaloacetate + NH3 + H2O2  (cytosol)
   Genes: kb|g.55.peg.809
   KEGG R00357

14. L-Citrulline:L-aspartate ligase (AMP-forming), EC 6.3.4.5
   L-Aspartate + ATP + Citrulline <=> PPi + L-Argininosuccinate + AMP  (cytosol)
   Genes: kb|g.55.peg.4501
   KEGG R01954

15. N-(L-Argininosuccinate) arginie-lyase, EC 4.3.2.1
   L-Argininosuccinate <=> Fumarate + L-Arginine  (cytosol)
   Genes: kb|g.55.peg.567
   KEGG R01086

16. L-Aspartate ammonia-lyase, EC 3.5.1.38
   L-Aspartate <=> Fumarate + NH3  (cytosol)
   Genes: kb|g.55.peg.143
   KEGG R00490

17. L-Alanine:glyoxylate aminotransferase, EC 2.6.1.44
   L-Alanine + Glyoxalate <=> Glycine + Pyruvate  (cytosol)
   Genes: (kb|g.55.peg.3002) and (kb|g.55.peg.3002)
   KEGG R00369

18. L-Aspartate:ammonia ligase (AMP-forming), EC 6.3.1.1
   L-Aspartate + ATP + NH3 => PPi + AMP + L-Asparagine  (cytosol)
   Genes: kb|g.55.peg.512
   KEGG R00483